Cardiolipin Biosynthesis CL(i-12:0/16:0/a-21:0/i-24:0) (SMP0235287)

Organism: Homo sapiens
Category: Metabolite Pathway / Metabolic

Description
Cardiolipin (CL) is an important component of the inner mitochondrial membrane where it constitutes about 20% of the total lipid composition. It is essential for the optimal function of numerous enzymes that are involved in mitochondrial energy metabolism (Wikipedia). Cardiolipin biosynthesis occurs mainly in the mitochondria, but there also exists an alternative synthesis route for CDP-diacylglycerol that takes place in the endoplasmic reticulum. This second route may supplement this pathway. All membrane-localized enzymes are coloured dark green in the image. First, dihydroxyacetone phosphate (or glycerone phosphate) from glycolysis is used by the cytosolic enzyme glycerol-3-phosphate dehydrogenase [NAD(+)] to synthesize sn-glycerol 3-phosphate. Second, the mitochondrial outer membrane enzyme glycerol-3-phosphate acyltransferase esterifies an acyl-group to the sn-1 position of sn-glycerol 3-phosphate to form 1-acyl-sn-glycerol 3-phosphate (lysophosphatidic acid or LPA). Third, the enzyme 1-acyl-sn-glycerol-3-phosphate acyltransferase converts LPA into phosphatidic acid (PA or 1,2-diacyl-sn-glycerol 3-phosphate) by esterifying an acyl-group to the sn-2 position of the glycerol backbone. PA is then transferred to the inner mitochondrial membrane to continue cardiolipin synthesis. Fourth, magnesium-dependent phosphatidate cytidylyltransferase catalyzes the conversion of PA into CDP-diacylglycerol. Fifth, CDP-diacylglycerol--glycerol-3-phosphate 3-phosphatidyltransferase synthesizes phosphatidylglycerophosphate (PGP). Sixth, phosphatidylglycerophosphatase and protein-tyrosine phosphatase dephosphorylates PGP to form phosphatidylglycerol (PG). Last, cardiolipin synthase catalyzes the synthesis of cardiolipin by transferring a phosphatidyl group from a second CDP-diacylglycerol to PG. It requires a divalent metal cation cofactor.

Proteins
Glycerol-3-phosphate dehydrogenase [NAD(+)], cytoplasmic (GPD1, P21695); 1-Acyl-sn-glycerol-3-phosphate acyltransferase epsilon (AGPAT5, Q9NUQ2); Phosphatidate cytidylyltransferase 2 (CDS2, O95674); CDP-diacylglycerol--glycerol-3-phosphate 3-phosphatidyltransferase, mitochondrial (PGS1, Q32NB8); Phosphatidylglycerophosphatase and protein-tyrosine phosphatase 1 (PTPMT1, Q8WUK0); Cardiolipin synthase (CRLS1, Q9UJA2); Glycerol-3-phosphate acyltransferase

Genes in the diagram
GPAM

Metabolites
CDP-DG(a-21:0/i-24:0); Coenzyme A; Cytidine monophosphate; Cytidine triphosphate; Dihydroxyacetone phosphate; Glycerol 3-phosphate; Hydrogen Ion; Isododecanoyl-CoA; LysoPA(i-12:0/0:0); NAD; NADH; PG(16:0/16:0); Phosphate; Pyrophosphate; Water

Reactions among these elements
1. Dihydroxyacetone phosphate + NADH => Glycerol 3-phosphate + NAD; enzyme: Glycerol-3-phosphate dehydrogenase [NAD(+)], cytoplasmic (GPD1)
2. Isododecanoyl-CoA + Glycerol 3-phosphate => Coenzyme A + LysoPA(i-12:0/0:0); enzyme: Glycerol-3-phosphate acyltransferase (GPAM)

References
PMID 16678169, PMID 21173190, PMID 22409430, PMID 16460752, PMID 24549054, PMID 7772607, PMID 14702039, PMID 17974005